One subsystem of AGORA2 Klebsiella pneumoniae VAKPC276, a genome-scale metabolic model of Klebsiella pneumoniae VAKPC276, version 2.01: 24 reactions and 33 genes.
Reactions are grouped by the subsystem they have in other AGORA2 strains.

1. L-aspartate oxidase, EC 1.4.3.16
   L-aspartate + Water + O2 → Hydrogen peroxide + Ammonium + Oxaloacetate  (cytoplasm)
   Genes: WP_004152217.1 or HK39_RS00330 or WP_002914076.1

2. L-aspartate oxidase, EC 1.4.3.16
   L-aspartate + Nicotinamide adenine dinucleotide → 2 proton + Iminoaspartate + Nicotinamide adenine dinucleotide - reduced  (cytoplasm)
   Genes: WP_004151778.1

3. quinolinate synthase, EC 4.1.99.-
   Dihydroxyacetone phosphate + Iminoaspartate → 2 Water + hydrogenphosphate + quinolinate(2-)  (cytoplasm)
   Genes: WP_002895074.1 or HK39_RS10365

4. Nicotinate-Nucleotide Diphosphorylase (Carboxylating), EC 2.4.2.19
   2 proton + 5-Phospho-alpha-D-ribose 1-diphosphate + quinolinate(2-) → Carbon dioxide + Nicotinate D-ribonucleotide + Diphosphate  (cytoplasm)
   Genes: HK39_RS22060 or WP_002889733.1

5. Nicotinate-Nucleotide Adenylyltransferase, EC 2.7.7.1, 2.7.7.18
   ATP + proton + Nicotinate D-ribonucleotide → Deamino-NAD+ + Diphosphate  (cytoplasm)
   Genes: HK39_RS05025 or HK39_RS05025

6. NAD synthase (nh3), EC 6.3.1.5, 6.3.5.1
   ATP + Deamino-NAD+ + Ammonium → AMP + proton + Nicotinamide adenine dinucleotide + Diphosphate  (cytoplasm)
   Genes: HK39_RS25780 or WP_004185139.1

7. NAD Synthase (Glutamine-Hydrolysing), EC 6.3.5.1
   ATP + Deamino-NAD+ + L-glutamine + Water → AMP + L-glutamate + proton + Nicotinamide adenine dinucleotide + Diphosphate  (cytoplasm)
   Genes: WP_004185139.1

8. Deamino-NAD+ Nucleotidohydrolase, EC 3.6.1.9
   Deamino-NAD+ + Water ⇌ AMP + 2 proton + Nicotinate D-ribonucleotide  (cytoplasm)
   Genes: WP_004198440.1

9. Nicotinate-nucleotide dimethylbenzimidazole phosphoribosyltransferase, EC 2.4.2.21
   5,6-Dimethylbenzimidazole + Nicotinate D-ribonucleotide → N1-(5-Phospho-alpha-D-ribosyl)-5,6-dimethylbenzimidazole + proton + Nicotinate  (cytoplasm)
   Genes: WP_004151493.1 or HK39_RS17650 or HK39_RS02885 or WP_004151088.1

10. NAPRTase, EC 2.4.2.11
   proton + Nicotinate + 5-Phospho-alpha-D-ribose 1-diphosphate → Nicotinate D-ribonucleotide + Diphosphate  (cytoplasm)
   Genes: HK39_RS05360 or WP_002898217.1

11. Nicotinate D-Ribonucleotide Phosphohydrolase, EC 3.1.3.-, 3.1.3.5
   Water + Nicotinate D-ribonucleotide → Nicotinate D-ribonucleoside + hydrogenphosphate  (cytoplasm)
   Genes: HK39_RS20285 or HK39_RS24010

12. nucleotide phosphatase, EC 2.4.2.1
   proton + Nicotinate + alpha-D-Ribose 1-phosphate ⇌ Nicotinate D-ribonucleoside + hydrogenphosphate  (cytoplasm)
   Genes: HK39_RS22725 or WP_002887789.1

13. L-aspartate oxidase, EC 1.4.3.16
   L-aspartate + Fumarate → proton + Iminoaspartate + Succinate  (cytoplasm)

14. L-aspartate oxidase, EC 1.4.3.16
   L-aspartate + O2 → Hydrogen peroxide + proton + Iminoaspartate  (cytoplasm)
   Genes: WP_002914076.1 or HK39_RS00330 or WP_004152217.1

15. L-aspartate:nad[c]P+ oxidoreductase (deaminating), EC 1.4.1.21
   L-aspartate + Nicotinamide adenine dinucleotide phosphate → 2 proton + Iminoaspartate + Nicotinamide adenine dinucleotide phosphate - reduced  (cytoplasm)
   Genes: WP_004151778.1

16. NAD diphosphatase, EC 3.6.1.22, 3.6.1.9
   Water + Nicotinamide adenine dinucleotide → AMP + 2 proton + NMN  (cytoplasm)
   Genes: WP_004198440.1

17. nicotinamide-nucleotide adenylyltransferase, EC 2.7.7.1, 2.7.7.18
   ATP + proton + NMN → Nicotinamide adenine dinucleotide + Diphosphate  (cytoplasm)
   Genes: HK39_RS22700 or HK39_RS05025

18. NMN phosphatase, EC 3.1.3.2
   ADP + proton + NMN → ATP + N-Ribosylnicotinamide  (cytoplasm)
   Genes: HK39_RS22700 or HK39_RS22540

19. Purine-Nucleoside Phosphorylase, EC 2.4.2.-, 2.4.2.1
   hydrogenphosphate + N-Ribosylnicotinamide ⇌ proton + Nicotinamide + alpha-D-Ribose 1-phosphate  (cytoplasm)
   Genes: HK39_RS22725 or WP_002887789.1

20. nicotinamidase, EC 3.5.1.19
   Water + Nicotinamide → Nicotinate + Ammonium  (cytoplasm)
   Genes: WP_002898927.1 or HK39_RS01190

21. NAD Kinase, EC 2.7.1.23
   ATP + Nicotinamide adenine dinucleotide → ADP + proton + Nicotinamide adenine dinucleotide phosphate  (cytoplasm)
   Genes: HK39_RS20525

22. NAD kinase (dTTP), EC 2.7.1.23
   dTTP + Nicotinamide adenine dinucleotide → dTDP + proton + Nicotinamide adenine dinucleotide phosphate  (cytoplasm)
   Genes: HK39_RS20525

23. NADP phosphatase, EC 3.1.3.-, 3.1.3.1, 3.1.3.2
   Water + Nicotinamide adenine dinucleotide phosphate → Nicotinamide adenine dinucleotide + hydrogenphosphate  (cytoplasm)
   Genes: WP_002911505.1

24. NAD(P) transhydrogenase (B-specific), EC 1.6.1.1
   Nicotinamide adenine dinucleotide + Nicotinamide adenine dinucleotide phosphate - reduced ⇌ Nicotinamide adenine dinucleotide - reduced + Nicotinamide adenine dinucleotide phosphate  (cytoplasm)
   Genes: HK39_RS20360 or WP_002883016.1 or HK39_RS03610 or WP_002903386.1 or HK39_RS03615

Subsystem: NAD metabolism